One subsystem of SRR9205716.asm1 (Gibbons-Lab/2021_microbiome_course_data), a genome-scale metabolic model of an organism or community that the file does not name: 6 reactions and 7 genes.
The model file names no subsystems; reactions are grouped by the subsystem or pathway that their identifiers have in BiGG, VMH, KEGG or MetaCyc, so a group may be only a fragment of its pathway.

1. ABG4t2
   4-aminobenzoate-glutamate [extracellular space] + H+ [extracellular space] => 4-aminobenzoate-glutamate [cytosol] + H+ [cytosol]
   Genes: k141_126_235

2. CAt6
   Calcium [cytosol] + Sodium [extracellular space] <=> Calcium [extracellular space] + Sodium [cytosol]
   Genes: k141_13_237
   Rhea 29255, 29256; MetaNetX MNXR96460

3. GALt2_3
   Beta D-Galactose [extracellular space] + H+ [extracellular space] => Beta D-Galactose [cytosol] + H+ [cytosol]

4. NAt6
   H+ [extracellular space] + Sodium [extracellular space] => H+ [cytosol] + Sodium [cytosol]
   Genes: k141_102_115 or k141_34_8 or k141_94_89

5. D sorbitol transport in via proton symport
   H+ [extracellular space] + D-Sorbitol [extracellular space] => H+ [cytosol] + D-Sorbitol [cytosol]
   Genes: k141_13_248
   MetaNetX MNXR104291

6. Major Facilitator(MFS) TCDB:2.A.1.14.6
   Sodium [extracellular space] + Phosphate [extracellular space] => Sodium [cytosol] + Phosphate [cytosol]
   Genes: k141_13_405
   MetaNetX MNXR102849

Genes: k141_126_235, k141_13_237, k141_102_115, k141_34_8, k141_94_89, k141_13_248, k141_13_405

Subsystem: Secondary transporters